(aminomethyl)phosphonate degradation in an organism or community that the file does not name
Subsystem of output_pathwaytools_ec042 (PaulineGHG/aucomana), a genome-scale metabolic model of an organism or community that the file does not name. It holds 3 reactions and 3 genes.

reaction | equation | compartment | EC | gene rule | PMID
inorganic pyrophosphatase | H2O + diphosphate => H+ + 2 phosphate | cytosol | - | EC042_4705 | -
ribose 1,5-bisphosphokinase | α-D-ribose 1,5-bisphosphate + ATP <=> 5-phospho-α-D-ribose 1-diphosphate + ADP | cytosol | - | EC042_4461 | -
adenine phosphoribosyltransferase | adenine + 5-phospho-α-D-ribose 1-diphosphate => AMP + diphosphate | cytosol | - | EC042_0507 | -

Genes: EC042_0507, EC042_4705, EC042_4461